Glutamate metabolism in Escherichia coli KTE90
Subsystem of AGORA2 Escherichia coli KTE90, a genome-scale metabolic model of Escherichia coli KTE90, version 2.01. It holds 13 reactions and 24 genes.

1. D-Glutamate hydro-lyase (cyclizing)
   D-Glutamate <-> 5-Oxo-D-proline + Water  (cytosol)
   Genes: WGU_RS08635

2. glutamate racemase, EC 5.1.1.3
   D-Glutamate <-> L-glutamate  (cytosol)
   Genes: 1169367.3.4428.peg
   MetaNetX MNXR31606

3. 4-aminobutyrate transaminase, EC 2.6.1.19
   4-Aminobutanoate + 2-Oxoglutarate <-> L-glutamate + Succinic semialdehyde  (cytosol)
   Genes: WGU_RS15175 or WGU_RS08510
   MetaNetX MNXR30569

4. L-Alanine Transaminase, EC 2.6.1.2
   2-Oxoglutarate + L-alanine <-> L-glutamate + Pyruvate  (cytosol)
   Genes: 1169367.3.2707.peg
   Rhea 19456; KEGG R00258; MetaNetX MNXR95698

5. ATP:L-glutamate 1-phosphotransferase
   ATP + L-glutamate + proton <-> ADP + L-Glutamyl 1-phosphate  (cytosol)
   Genes: WP_000111269.1 or WGU_RS07125

6. Glutamine Synthetase, EC 6.3.1.2
   ATP + L-glutamate + Ammonium -> ADP + L-glutamine + proton + hydrogenphosphate  (cytosol)
   Genes: 1169367.3.4321_18.peg
   Rhea 16172; KEGG R00253; MetaNetX MNXR100024

7. glutaminase, EC 1.4.1.13, 1.4.7.1, 3.5.1.2, 3.5.1.38, 4.3.3.6, 6.3.4.2, 6.3.5.2, 6.3.5.4, 6.3.5.5
   L-glutamine + Water -> L-glutamate + Ammonium  (cytosol)
   Genes: 1169367.3.1839.peg or 1169367.3.734.peg
   Rhea 15892; KEGG R00256; MetaNetX MNXR100030

8. Glutamate Decarboxylase, EC 4.1.1.15
   L-glutamate + proton -> 4-Aminobutanoate + Carbon dioxide  (cytosol)
   Genes: (WGU_RS04240 or WGU_RS14380 or WGU_RS26625) or (WP_001295380.1 or WP_000978647.1)
   Rhea 17788; KEGG R00261; MetaNetX MNXR95942

9. glutamate dehydrogenase (NADP), EC 1.4.1.4
   L-glutamate + Water + Nicotinamide adenine dinucleotide phosphate <-> 2-Oxoglutarate + proton + Nicotinamide adenine dinucleotide phosphate - reduced + Ammonium  (cytosol)
   Genes: 1169367.3.2067_8.peg
   MetaNetX MNXR82980

10. L-Glutamate:NADP+ oxidoreductase (transaminating), EC 1.4.1.13
   2 L-glutamate + Nicotinamide adenine dinucleotide phosphate <-> 2-Oxoglutarate + L-glutamine + proton + Nicotinamide adenine dinucleotide phosphate - reduced  (cytosol)
   Genes: WGU_RS05675 and (WGU_RS05670 or WGU_RS08575)
   MetaNetX MNXR31609

11. glutamate synthase (NADH2), EC 1.4.1.13
   2-Oxoglutarate + L-glutamine + proton + Nicotinamide adenine dinucleotide - reduced -> 2 L-glutamate + Nicotinamide adenine dinucleotide  (cytosol)
   Genes: 1169367.3.2868_2.peg or 1169367.3.3297_2.peg or 1169367.3.3652_1.peg or 1169367.3.3653_2.peg
   MetaNetX MNXR31608

12. 1-pyrroline-5-carboxylate dehydrogenase, EC 1.5.1.12
   1-Pyrroline-5-carboxylate + 2 Water + Nicotinamide adenine dinucleotide -> L-glutamate + proton + Nicotinamide adenine dinucleotide - reduced  (cytosol)
   Genes: WGU_RS16625
   MetaNetX MNXR69619

13. 1-pyrroline-5-carboxylate dehydrogenase, EC 1.5.1.12
   L-Glutamate 5-semialdehyde + Water + Nicotinamide adenine dinucleotide -> L-glutamate + 2 proton + Nicotinamide adenine dinucleotide - reduced  (cytosol)
   Genes: WGU_RS16625
   MetaNetX MNXR32297